Glycine, serine and threonine metabolism in an organism or community that the file does not name
Subsystem of Shewanella_sp_NWS_MAG_00001_testmultiplegenomes (TheMEMOLab/SalmonMicrobialGenomeAtlas_SMGA), a genome-scale metabolic model of an organism or community that the file does not name. It holds 24 reactions and 30 genes.
The model file names no subsystems; reactions are grouped by the subsystem or pathway that their identifiers have in BiGG, VMH, KEGG or MetaCyc, so a group may be only a fragment of its pathway.

reaction | equation | compartment | EC | gene rule | PMID
ATP L aspartate 4 phosphotransferase | ATP + L-Aspartate <=> ADP + 4-Phospho-L-aspartate | cytosol | 2.7.2.4 | Shewanella_sp._NWS_MAG_00001__testmultiplegenomes.RAST.CDS.2512 or Shewanella_sp._NWS_MAG_00001__testmultiplegenomes.RAST.CDS.1852 or Shewanella_sp._NWS_MAG_00001__testmultiplegenomes.RAST.CDS.2122 or Shewanella_sp._NWS_MAG_00001__testmultiplegenomes.RAST.CDS.289 | -
L Aspartate 4 semialdehyde NADP plus oxidoreductase phosphorylating | H+ + Nicotinamide adenine dinucleotide phosphate - reduced + 4-Phospho-L-aspartate => Phosphate + Nicotinamide adenine dinucleotide phosphate + L-Aspartate 4-semialdehyde | cytosol | 1.2.1.11 | Shewanella_sp._NWS_MAG_00001__testmultiplegenomes.RAST.CDS.2613 | -
L Homoserine NAD plus oxidoreductase | Nicotinamide adenine dinucleotide + L-Homoserine <=> H+ + Nicotinamide adenine dinucleotide - reduced + L-Aspartate 4-semialdehyde | cytosol | 1.1.1.3 | Shewanella_sp._NWS_MAG_00001__testmultiplegenomes.RAST.CDS.289 or Shewanella_sp._NWS_MAG_00001__testmultiplegenomes.RAST.CDS.1852 | -
L homoserine NADP plus oxidoreductase | Nicotinamide adenine dinucleotide phosphate + L-Homoserine <=> H+ + Nicotinamide adenine dinucleotide phosphate - reduced + L-Aspartate 4-semialdehyde | cytosol | 1.1.1.3 | Shewanella_sp._NWS_MAG_00001__testmultiplegenomes.RAST.CDS.1852 or Shewanella_sp._NWS_MAG_00001__testmultiplegenomes.RAST.CDS.289 | -
O phospho L serine phosphohydrolase | H2O + O-Phospho-L-serine => Phosphate + L-Serine | cytosol | 3.1.3.3 | Shewanella_sp._NWS_MAG_00001__testmultiplegenomes.RAST.CDS.1778 | -
L serine ammonia lyase | L-Serine => Ammonium + Pyruvate | cytosol | 4.2.1.13, 4.3.1.17, 4.3.1.19 | (Shewanella_sp._NWS_MAG_00001__testmultiplegenomes.RAST.CDS.1116 and Shewanella_sp._NWS_MAG_00001__testmultiplegenomes.RAST.CDS.1116) or Shewanella_sp._NWS_MAG_00001__testmultiplegenomes.RAST.CDS.2016 | -
5 10 Methylenetetrahydrofolate glycine hydroxymethyltransferase | H2O + Glycine + 5,10-Methylenetetrahydrofolate <=> L-Serine + 5,6,7,8-Tetrahydrofolate | cytosol | 2.1.2.1 | Shewanella_sp._NWS_MAG_00001__testmultiplegenomes.RAST.CDS.3263 | -
L serine hydro lyase adding 1 C indol 3 ylglycerol 3 phosphate L tryptophan and glyceraldehyde 3 phosphate forming | L-Serine + C'-(3-Indolyl)-glycerol 3-phosphate => H2O + L-Tryptophan + Glyceraldehyde 3-phosphate | cytosol | 4.2.1.20 | Shewanella_sp._NWS_MAG_00001__testmultiplegenomes.RAST.CDS.2144 and Shewanella_sp._NWS_MAG_00001__testmultiplegenomes.RAST.CDS.2143 | -
S aminomethyldihydrolipoylprotein 6S tetrahydrofolate aminomethyltransferase ammonia forming | 5,6,7,8-Tetrahydrofolate + S Aminomethyldihydrolipoylprotein => Ammonium + 5,10-Methylenetetrahydrofolate + Dihydrolipolprotein | cytosol | 2.1.2.10 | Shewanella_sp._NWS_MAG_00001__testmultiplegenomes.RAST.CDS.2151 and Shewanella_sp._NWS_MAG_00001__testmultiplegenomes.RAST.CDS.2150 | -
dihydrolipoylprotein NAD plus oxidoreductase | Nicotinamide adenine dinucleotide + Dihydrolipolprotein <=> H+ + Nicotinamide adenine dinucleotide - reduced + Lipoylprotein | cytosol | 1.8.1.4 | Shewanella_sp._NWS_MAG_00001__testmultiplegenomes.RAST.CDS.2886 or Shewanella_sp._NWS_MAG_00001__testmultiplegenomes.RAST.CDS.1313 | -
glycine lipoylprotein oxidoreductase decarboxylating and acceptor aminomethylating | H+ + Glycine + Lipoylprotein => CO2 + S Aminomethyldihydrolipoylprotein | cytosol | 1.4.4.2 | Shewanella_sp._NWS_MAG_00001__testmultiplegenomes.RAST.CDS.2152 | -
ATP R glycerate 3 phosphotransferase | ATP + glyc_R => H+ + ADP + 3-Phospho-D-glycerate | cytosol | 2.7.1.31 | Shewanella_sp._NWS_MAG_00001__testmultiplegenomes.RAST.CDS.220 or Shewanella_sp._NWS_MAG_00001__testmultiplegenomes.RAST.CDS.328 | -
3 Phospho D glycerate NAD plus 2 oxidoreductase | Nicotinamide adenine dinucleotide + 3-Phospho-D-glycerate <=> H+ + Nicotinamide adenine dinucleotide - reduced + 3-Phosphohydroxypyruvate | cytosol | 1.1.1.95 | Shewanella_sp._NWS_MAG_00001__testmultiplegenomes.RAST.CDS.3398 | -
3 Phosphoserine 2 oxoglutarate aminotransferase | 2-Oxoglutarate + O-Phospho-L-serine <=> L-Glutamate + 3-Phosphohydroxypyruvate | cytosol | 2.6.1.52 | Shewanella_sp._NWS_MAG_00001__testmultiplegenomes.RAST.CDS.2976 | -
ATP L homoserine O phosphotransferase | ATP + L-Homoserine => H+ + ADP + O-Phospho-L-homoserine | cytosol | 2.7.1.39 | Shewanella_sp._NWS_MAG_00001__testmultiplegenomes.RAST.CDS.1853 | -
O phospho L homoserine phosphate lyase adding waterL threonine forming | H2O + O-Phospho-L-homoserine => Phosphate + L-Threonine | cytosol | 4.2.3.1, 4.2.99.2 | Shewanella_sp._NWS_MAG_00001__testmultiplegenomes.RAST.CDS.1854 | -
L threonine acetaldehyde lyase glycine forming | L-Threonine <=> Acetaldehyde + Glycine | cytosol | 4.1.2.5 | Shewanella_sp._NWS_MAG_00001__testmultiplegenomes.RAST.CDS.978 | -
L Allothreonine acetaldehyde lyase | L-Allo-threonine <=> Acetaldehyde + Glycine | cytosol | 4.1.2.48, 4.1.2.49, 4.1.2.5 | Shewanella_sp._NWS_MAG_00001__testmultiplegenomes.RAST.CDS.978 | -
Acetyl CoA glycine C acetyltransferase | Acetyl-CoA + Glycine => Coenzyme A + L-2-Amino-3-oxobutanoate | cytosol | 2.3.1.29 | Shewanella_sp._NWS_MAG_00001__testmultiplegenomes.RAST.CDS.2243 | -
L threonine NAD plus oxidoreductase | Nicotinamide adenine dinucleotide + L-Threonine <=> H+ + Nicotinamide adenine dinucleotide - reduced + L-2-Amino-3-oxobutanoate | cytosol | 1.1.1.103 | Shewanella_sp._NWS_MAG_00001__testmultiplegenomes.RAST.CDS.2242 | -
succinyl CoA glycine C succinyltransferase decarboxylating | H+ + Glycine + Succinyl-CoA => CO2 + 5-Amino-4-oxopentanoate + Coenzyme A | cytosol | 2.3.1.37 | unknown gene | -
L threonine ammonia lyase 2 oxobutanoate forming | L-Threonine => Ammonium + 2-Oxobutanoate | cytosol | 4.3.1.19 | Shewanella_sp._NWS_MAG_00001__testmultiplegenomes.RAST.CDS.2016 | -
aminoacetone oxygen oxidoreductasedeaminating | H2O + O2 + Aminoacetone => Ammonium + Hydrogen peroxide + Methylglyoxal | cytosol | 1.4.3.21, 1.4.3.4 | Shewanella_sp._NWS_MAG_00001__testmultiplegenomes.RAST.CDS.1759 | -
R08557 | Nicotinamide adenine dinucleotide + Choline <=> H+ + Nicotinamide adenine dinucleotide - reduced + Betaine aldehyde | cytosol | 1.1.1.1 | Shewanella_sp._NWS_MAG_00001__testmultiplegenomes.RAST.CDS.2897 or Shewanella_sp._NWS_MAG_00001__testmultiplegenomes.RAST.CDS.1036 or Shewanella_sp._NWS_MAG_00001__testmultiplegenomes.RAST.CDS.2827 or Shewanella_sp._NWS_MAG_00001__testmultiplegenomes.RAST.CDS.3352 | -